Biosynthesis of unsaturated fatty acids - Streptomyces sp. HU2014
KEGG pathway sthu01040
Organism: Streptomyces sp. HU2014 (Prokaryotes > Bacteria > Actinomycetota > Streptomyces)
Genes are placed on KEGG's reference pathway by orthology. The organism may not use every step.
Only part of this genome's gene assignments is listed here.
Class: Metabolism > Lipid metabolism

Reactions:
(6Z,9Z,12Z,15Z,18Z,21Z)-Tetracosahexaenoyl-CoA => (2E,6Z,9Z,12Z,15Z,18Z,21Z)-Tetracosaheptaenoyl-CoA. (6Z,9Z,12Z,15Z,18Z,21Z)-Tetracosahexaenoyl-CoA + Oxygen <=> (2E,6Z,9Z,12Z,15Z,18Z,21Z)-Tetracosaheptaenoyl-CoA + Hydrogen peroxide (R07934, EC 1.3.3.6). Catalysed by acyl-CoA oxidase: M1P56_26970.
(6Z,9Z,12Z,15Z,18Z)-Tetracosapentaenoyl-CoA => (2E,6Z,9Z,12Z,15Z,18Z)-Tetracosahexaenoyl-CoA. (6Z,9Z,12Z,15Z,18Z)-Tetracosapentaenoyl-CoA + Oxygen <=> (2E,6Z,9Z,12Z,15Z,18Z)-Tetracosahexaenoyl-CoA + Hydrogen peroxide (R07950, EC 1.3.3.6). Catalysed by acyl-CoA oxidase: M1P56_26970.
